EMBL GEMs Acidipropionibacterium acidipropionici CGMCC 1 2230: Murein Recycling
Organism: Acidipropionibacterium acidipropionici CGMCC 1 2230
14 reactions and 8 genes.
The model file names no subsystems; reactions are grouped by the subsystem or pathway that their identifiers have in BiGG, VMH, KEGG or MetaCyc, so a group may be only a fragment of its pathway.

1. Murein D,D-endopeptidase (murein4px4p) (periplasm)
   H2O + Two disacharide linked murein units, tetrapeptide corsslinked tetrapeptide (A2pm->D-ala) (middle of chain) => Two linked disacharide tetrapeptide murein units (uncrosslinked, middle of chain)  (periplasm)
   Genes: WP_081685380.1

2. Murein lytic transglycosylase (murein4p4p) (periplasm)
   Two linked disacharide tetrapeptide murein units (uncrosslinked, middle of chain) => 2 N-Acetyl-D-glucosamine(anhydrous)N-Acetylmuramyl-tetrapeptide  (periplasm)

3. N-Acetyl-D-glucosamine(anhydrous)N-Acetylmuramyl-tetrapeptide amidase (periplasm)
   N-Acetyl-D-glucosamine(anhydrous)N-Acetylmuramyl-tetrapeptide + H2O => L-alanine-D-glutamate-meso-2,6-diaminoheptanedioate-D-alanine + N-Acetyl-D-glucosamine(anhydrous)N-Acetylmuramic acid  (periplasm)

4. Tetrapeptide (LalaDgluMdapDala) transport via ABC system (periplasm)
   ATP [cytosol] + H2O [cytosol] + L-alanine-D-glutamate-meso-2,6-diaminoheptanedioate-D-alanine [periplasm] => L-alanine-D-glutamate-meso-2,6-diaminoheptanedioate-D-alanine [cytosol] + ADP [cytosol] + H+ [cytosol] + Phosphate [cytosol]
   Genes: (ASQ49_RS07460 and ASQ49_RS07455 and ASQ49_RS07445 and ASQ49_RS09290 and WP_081583493.1) or (ASQ49_RS07460 and ASQ49_RS07445 and ASQ49_RS09290 and ASQ49_RS09285 and WP_081583493.1)

5. UDP-N-acetylmuramate:L-alanyl-gamma-D-glutamyl-meso-diaminopimelate-D-alanine ligase
   L-alanine-D-glutamate-meso-2,6-diaminoheptanedioate-D-alanine + ATP + UDP-N-acetylmuramate => ADP + H+ + Phosphate + UDP-N-acetylmuramoyl-L-alanyl-D-gamma-glutamyl-meso-2,6-diaminopimelate-D-alanine  (cytosol)

6. UDP-N-acetylmuramoyl-L-alanyl-D-gamma-glutamyl-meso-2,6-diaminopimelate-D-alanine L,D-carboxypeptidase
   H2O + UDP-N-acetylmuramoyl-L-alanyl-D-gamma-glutamyl-meso-2,6-diaminopimelate-D-alanine => D-Alanine + UDP-N-acetylmuramoyl-L-alanyl-D-gamma-glutamyl-meso-2,6-diaminopimelate  (cytosol)
   Genes: ASQ49_RS07765

7. GlcNAc-anhMurNAc tetrapeptide transport in via proton symport (periplasm)
   N-Acetyl-D-glucosamine(anhydrous)N-Acetylmuramyl-tetrapeptide [periplasm] + H+ [periplasm] => N-Acetyl-D-glucosamine(anhydrous)N-Acetylmuramyl-tetrapeptide [cytosol] + H+ [cytosol]

8. N-Acetyl-D-glucosamine(anhydrous)N-Acetylmuramyl-tetrapeptide beta -1,4-N-acetylglucosaminidase
   N-Acetyl-D-glucosamine(anhydrous)N-Acetylmuramyl-tetrapeptide + H2O => N-Acetyl-D-glucosamine + 1,6-anhydrous-N-Acetylmuramyl-tetrapeptide  (cytosol)

9. N-acetylglucosamine kinase, EC 2.7.1.59
   N-Acetyl-D-glucosamine + ATP => N-Acetyl-D-glucosamine 6-phosphate + ADP + H+  (cytosol)

10. Anhydrous-N-Acetylmuramyl-tetrapeptide L,D-carboxypeptidase
   1,6-anhydrous-N-Acetylmuramyl-tetrapeptide + H2O => D-Alanine + 1,6-anhydrous-N-Acetylmuramyl-tripeptide  (cytosol)
   Genes: ASQ49_RS07765

11. Anhydrous-N-Acetylmuramyl-tripeptide amidase
   1,6-anhydrous-N-Acetylmuramyl-tripeptide + H2O => L-alanine-D-glutamate-meso-2,6-diaminoheptanedioate + 1,6-anhydrous-N-Acetylmuramate  (cytosol)

12. UDP-N-acetylmuramate:L-alanyl-gamma-D-glutamyl-meso-diaminopimelate ligase
   L-alanine-D-glutamate-meso-2,6-diaminoheptanedioate + ATP + UDP-N-acetylmuramate => ADP + H+ + Phosphate + UDP-N-acetylmuramoyl-L-alanyl-D-gamma-glutamyl-meso-2,6-diaminopimelate  (cytosol)

13. 1,6-anhydrous-N-Acetylmuramate kinase
   1,6-anhydrous-N-Acetylmuramate + ATP + H2O => N-acetylmuramate 6-phosphate + ADP + H+  (cytosol)

14. Murein D,D-endopeptidase (murein5px4p) (periplasm)
   H2O + Two disacharide linked murein units, pentapeptide crosslinked tetrapeptide (A2pm->D-ala) (middle of chain) => Two linked disacharide pentapeptide and tetrapeptide murein units (uncrosslinked, middle of chain)  (periplasm)
   Genes: WP_081685380.1